Model Exported from COBRA Toolbox (hongzhonglu/yeast_GEM_multi_omics_analysis): Tyrosine metabolism
Organism: Saccharomyces cerevisiae S288C
10 reactions and 7 genes.

- H+ + indol-3-ylacetaldehyde + NADH → NAD + tryptophol in the cytoplasm. aldehyde dehydrogenase (tryptophol, NAD), encoded by ADH5 [YBR145W] or SFA1 [YDL168W] or ADH1 [YOL086C].
- H+ + indol-3-ylacetaldehyde + NADH → NAD + tryptophol in the cytoplasm. aldehyde dehydrogenase (tryptophol, NAD), encoded by ADH4 [YGL256W] or ADH3 [YMR083W].
- formaldehyde + glutathione + NAD → H+ + NADH + S-formylglutathione in the cytoplasm. formaldehyde dehydrogenase, encoded by SFA1 [YDL168W].
- 3-(4-hydroxyphenyl)pyruvate + L-glutamate ⇌ 2-oxoglutarate + L-tyrosine in the cytoplasm. tyrosine transaminase, encoded by ARO8 [YGL202W].
- 3-(4-hydroxyphenyl)pyruvate + L-glutamate → 2-oxoglutarate + L-tyrosine in the cytoplasm. tyrosine transaminase, encoded by AAT2 [YLR027C].
- H2O + O(4)-phospho-L-tyrosine → L-tyrosine + phosphate in the cytoplasm. acid phosphatase / phosphotransferase, no gene assigned.
- 3-(4-hydroxyphenyl)pyruvate + oxygen → carbon dioxide + homogentisate in the cytoplasm. 4-Hydroxyphenylpyruvate:oxygen oxidoreductase (hydroxylating,decarboxylating), no gene assigned.
- oxygen + homogentisate → H+ + 4-maleylacetoacetate in the cytoplasm. Homogentisate:oxygen 1,2-oxidoreductase (decyclizing), no gene assigned.
- 4-maleylacetoacetate → 4-fumarylacetoacetate in the cytoplasm. 4-Maleylacetoacetate cis-trans-isomerase, no gene assigned.
- H2O + 4-fumarylacetoacetate → fumarate + H+ + acetoacetate in the cytoplasm. 4-fumarylacetoacetate fumarylhydrolase, no gene assigned.